One subsystem of iHsaEC21 (MSBIDynamics/HMPV-Host-VBOF), a genome-scale metabolic model of an organism or community that the file does not name: 3 reactions and 19 genes.
The model file names no subsystems; reactions are grouped by the subsystem or pathway that their identifiers have in BiGG, VMH, KEGG or MetaCyc, so a group may be only a fragment of its pathway.

1. RXN-16402, EC 6.2.1.3
   18-hydroxyoleate + Coenzyme A + ATP <=> 18-hydroxyoleoyl-CoA + Diphosphate + AMP  (CCO-CYTOSOL)
   Genes: ACSBG1 [HS02532] or ACSBG2 [HS05377] or SLC27A2 [HS06695] or ACSL4 [HS00935] or ACSL6 [HS15193] or ACSL5 [HS01349] or ACSL3 [HS04703] or ACSL1 [HS07766] or SLC27A6 [HS03679] or SLC27A1 [HS13326] or SLC27A3 [HS07077] or ACSM1 [HS09445] or ACSM3 [HS00131] or ACSM2B [HS00888] or ACSM6 [HS16174] or ACSM2A [HS11921] or ACSM5 [HS11973] or ACSM4 [G66_31311]

2. RXN-16401, EC 6.2.1.3
   18-hydroxystearate + Coenzyme A + ATP <=> 18-hydroxystearoyl-CoA + Diphosphate + AMP  (CCO-CYTOSOL)
   Genes: ACSBG1 [HS02532] or ACSBG2 [HS05377] or SLC27A2 [HS06695] or ACSL4 [HS00935] or ACSL6 [HS15193] or ACSL5 [HS01349] or ACSL3 [HS04703] or ACSL1 [HS07766] or SLC27A6 [HS03679] or SLC27A1 [HS13326] or SLC27A3 [HS07077] or ACSM1 [HS09445] or ACSM3 [HS00131] or ACSM2B [HS00888] or ACSM6 [HS16174] or ACSM2A [HS11921] or ACSM5 [HS11973] or ACSM4 [G66_31311]

3. RXN-12184, EC 6.2.1.3
   7-hydroxylaurate + Coenzyme A + ATP <=> 7-hydroxylauroyl-CoA + Diphosphate + AMP  (CCO-CYTOSOL)
   Genes: ACSL3 [HS04703] or ACSL6 [HS15193] or ACSL5 [HS01349] or ACSL4 [HS00935] or FACL6 [HS11936] or ACSBG1 [HS02532] or ACSBG2 [HS05377] or SLC27A2 [HS06695] or ACSM4 [G66_31311] or ACSM3 [HS00131] or ACSM2B [HS00888] or ACSL1 [HS07766] or ACSM1 [HS09445] or ACSM2A [HS11921] or ACSM5 [HS11973] or ACSM6 [HS16174]

Subsystem: sporopollenin precursors biosynthesis